A KEGG organism pathway
Organism: Helicobacter pylori Aklavik117 (Prokaryotes > Bacteria > Campylobacterota > Helicobacter)
Derived from the reference map by orthology, which does not show that the pathway is active here.

Reaction sequence 1 (genes listed for only part of it)
Step 1: Pyruvate => (S)-2-Acetolactate. Reaction R00226. No gene is listed for this step.
Step 2: (S)-2-Acetolactate <=> 3-Hydroxy-3-methyl-2-oxobutanoic acid (R05071, EC 1.1.1.86). Catalysed by ketol-acid reductoisomerase: HPAKL117_01635.
Step 3: 3-Hydroxy-3-methyl-2-oxobutanoic acid <=> (R)-2,3-Dihydroxy-3-methylbutanoate. (R)-2,3-Dihydroxy-3-methylbutanoate + NADP+ <=> 3-Hydroxy-3-methyl-2-oxobutanoic acid + NADPH + H+ (R04440, EC 1.1.1.86). Catalysed by ketol-acid reductoisomerase: HPAKL117_01635.
* Alternative to steps 2-3: (S)-2-Acetolactate => (R)-2,3-Dihydroxy-3-methylbutanoate. (R)-2,3-Dihydroxy-3-methylbutanoate + NADP+ <=> (S)-2-Acetolactate + NADPH + H+ (R04439, EC 1.1.1.86). Catalysed by ketol-acid reductoisomerase: HPAKL117_01635.
Step 4: (R)-2,3-Dihydroxy-3-methylbutanoate => 3-Methyl-2-oxobutanoic acid. Reaction R04441. No gene is listed for this step.
Step 5: 3-Methyl-2-oxobutanoic acid => L-Valine. L-Valine + 2-Oxoglutarate <=> 3-Methyl-2-oxobutanoic acid + L-Glutamate (R01214, EC 2.6.1.42). Catalysed by branched-chain amino acid aminotransferase: HPAKL117_07045.
Step 6: New starting compound: 2-Oxobutanoate => (S)-2-Aceto-2-hydroxybutanoate. Reaction R08648. No gene is listed for this step.
Step 7: (S)-2-Aceto-2-hydroxybutanoate <=> (R)-3-Hydroxy-3-methyl-2-oxopentanoate (R05069, EC 1.1.1.86). Catalysed by ketol-acid reductoisomerase: HPAKL117_01635.
Step 8: (R)-3-Hydroxy-3-methyl-2-oxopentanoate <=> (R)-2,3-Dihydroxy-3-methylpentanoate. (R)-2,3-Dihydroxy-3-methylpentanoate + NADP+ <=> (R)-3-Hydroxy-3-methyl-2-oxopentanoate + NADPH + H+ (R05068, EC 1.1.1.86). Catalysed by ketol-acid reductoisomerase: HPAKL117_01635.
Step 9: (R)-2,3-Dihydroxy-3-methylpentanoate => (S)-3-Methyl-2-oxopentanoic acid. Reaction R05070. No gene is listed for this step.
Step 10: (S)-3-Methyl-2-oxopentanoic acid => L-Isoleucine. L-Isoleucine + 2-Oxoglutarate <=> (S)-3-Methyl-2-oxopentanoic acid + L-Glutamate (R02199, EC 2.6.1.42). Catalysed by branched-chain amino acid aminotransferase: HPAKL117_07045.

Further reactions
* L-Leucine <=> 4-Methyl-2-oxopentanoate. L-Leucine + 2-Oxoglutarate <=> 4-Methyl-2-oxopentanoate + L-Glutamate (R01090, EC 2.6.1.42). Catalysed by branched-chain amino acid aminotransferase: HPAKL117_07045.

The pathway described above: Valine, leucine and isoleucine biosynthesis - Helicobacter pylori Aklavik117
KEGG pathway hpya00290
Class: Metabolism > Amino acid metabolism
